One subsystem of outputD (diCenzo-GC/Tn-Core), a genome-scale metabolic model of an organism or community that the file does not name: 9 reactions and 6 genes.
The model file names no subsystems; reactions are grouped by the subsystem or pathway that their identifiers have in BiGG, VMH, KEGG or MetaCyc, so a group may be only a fragment of its pathway.

1. 5-amino-6-(5-phosphoribitylamino)uracil:NADP+ 1'-oxidoreductase, EC 1.1.1.193
   NADP + 5-Amino-6--5-phosphoribitylaminouracil ⇌ H+ + NADPH + 5-Amino-6--5-phosphoribosylaminouracil  (cytosol)
   Genes: smc01772

2. GTP 7,8-8,9-dihydrolase (pyrophosphate-forming), EC 3.5.4.25
   3 H2O + GTP → H+ + PPi + Formate + 2,5-Diamino-6-(5'-phosphoribosylamino)-4-pyrimidineone  (cytosol)
   Genes: smc00008

3. 2,5-Diamino-6-hydroxy-4-(5-phosphoribosylamino)-pyrimidine, EC 3.5.4.26
   H+ + H2O + 2,5-Diamino-6-(5'-phosphoribosylamino)-4-pyrimidineone → NH3 + 5-Amino-6--5-phosphoribosylaminouracil  (cytosol)
   Genes: smc01772 and smc01772

4. 3,4-Dihydroxy-2-butanone 4-phosphate synthase, EC 4.1.99.12
   D-Ribulose5-phosphate → H+ + Formate + 3-4-dihydroxy-2-butanone4-phosphate  (cytosol)
   Genes: smc00008 and smc00008

5. 6,7-Dimethyl-8-(1-D-ribityl)lumazine:6,7-dimethyl-8-(1-D-ribityl), EC 2.5.1.78
   4--1-D-Ribitylamino-5-aminouracil + 3-4-dihydroxy-2-butanone4-phosphate ⇌ H+ + 2 H2O + Phosphate + 6-7-Dimethyl-8--1-D-ribityllumazine  (cytosol)
   Genes: smc01609 or smc01777

6. 6,7-Dimethyl-8-(1-D-ribityl)lumazine:6,7-dimethyl-8-(1-D-ribityl), EC 2.5.1.9
   2 6-7-Dimethyl-8--1-D-ribityllumazine → Riboflavin + 4--1-D-Ribitylamino-5-aminouracil  (cytosol)
   Genes: smc01773

7. ATP:riboflavin 5'-phosphotransferase, EC 2.7.1.26
   ATP + Riboflavin ⇌ ADP + FMN  (cytosol)
   Genes: smc00909 and smc00909

8. ATP:FMN adenylyltransferase, EC 2.7.7.2
   ATP + FMN → PPi + FAD  (cytosol)
   Genes: smc00909 and smc00909

9. pyrimidine phosphatase, EC 3.1.3.-, 3.1.3.104
   H2O + 5-Amino-6--5-phosphoribitylaminouracil → H+ + Phosphate + 4--1-D-Ribitylamino-5-aminouracil  (cytosol)
   Genes: unknown gene

Subsystem: Riboflavin metabolism